Purine metabolism in Desulfosudis oleivorans Hxd3
Subsystem of KBase model GCF_000018405.1, a genome-scale metabolic model of Desulfosudis oleivorans Hxd3. It holds 36 reactions and 30 genes.
The model file names no subsystems; reactions are grouped by the subsystem or pathway that their identifiers have in BiGG, VMH, KEGG or MetaCyc, so a group may be only a fragment of its pathway.

- PRPP + HYXN -> PPi + H+ + IMP in the cytosol. IMP:diphosphate phospho-D-ribosyltransferase (EC 2.4.2.8), encoded by DOLE_RS07310.
- GTP + L-Aspartate + IMP -> Phosphate + GDP + 2 H+ + Adenylosuccinate in the cytosol. IMP:L-aspartate ligase (GDP-forming) (EC 6.3.4.4), encoded by DOLE_RS10410.
- Adenylosuccinate <-> AMP + Fumarate in the cytosol. N6-(1,2-dicarboxyethyl)AMP AMP-lyase (fumarate-forming) (EC 4.3.2.2), encoded by DOLE_RS09530.
- SAICAR <-> H+ + Fumarate + AICAR in the cytosol. 1-(5'-Phosphoribosyl)-5-amino-4-(N-succinocarboxamide)-imidazole AMP-lyase (EC 4.3.2.2), encoded by DOLE_RS09530.
- 10-Formyltetrahydrofolate + AICAR <-> Tetrahydrofolate + FAICAR in the cytosol. 10-Formyltetrahydrofolate:5'-phosphoribosyl-5-amino-4-imidazolecarboxamide formyltransferase (EC 2.1.2.3), encoded by DOLE_RS07795 and DOLE_RS07800.
- 10-Formyltetrahydrofolate + GAR <-> H+ + Tetrahydrofolate + N-Formyl-GAR in the cytosol. 10-Formyltetrahydrofolate:5'-phosphoribosylglycinamide formyltransferase (EC 2.1.2.2), encoded by DOLE_RS08450.
- H2O + ATP + L-Glutamine + N-Formyl-GAR -> ADP + Phosphate + L-Glutamate + H+ + 5'-Phosphoribosylformylglycinamidine in the cytosol. 5'-Phosphoribosylformylglycinamide:L-glutamine amido-ligase (ADP-forming) (EC 6.3.5.3), encoded by DOLE_RS02435 and DOLE_RS02440.
- ATP + 5'-Phosphoribosylformylglycinamidine <-> ADP + Phosphate + H+ + AIR in the cytosol. 2-(Formamido)-N1-(5-phosphoribosyl)acetamidine cyclo-ligase (ADP-forming) (EC 6.3.3.1), encoded by DOLE_RS01470.
- H2O + IMP <-> FAICAR in the cytosol. IMP 1,2-hydrolase (decyclizing) (EC 2.1.2.3, 3.5.4.10), encoded by DOLE_RS07795 and DOLE_RS07800.
- H2O + NAD + IMP <-> NADH + H+ + XMP in the cytosol. IMP:NAD+ oxidoreductase (EC 1.1.1.205), encoded by DOLE_RS09695.
- ATP + NH3 + XMP -> PPi + AMP + 3 H+ + GMP in the cytosol. Xanthosine-5'-phosphate:ammonia ligase (AMP-forming) (EC 6.3.4.1, 6.3.5.2), no gene assigned.
- ATP + H+ + GMP <-> ADP + GDP in the cytosol. ATP:GMP phosphotransferase (EC 2.7.4.8), encoded by DOLE_RS09800.
- H2O + Guanosine 3',5'-bis(diphosphate) -> PPi + GDP in the cytosol. guanosine-3',5'-bis(diphosphate) 3'-diphosphohydrolase (EC 3.1.7.2), encoded by DOLE_RS10575.
- ATP + AMP + H+ <-> 2 ADP in the cytosol. ATP:AMP phosphotransferase (EC 2.7.4.3), encoded by DOLE_RS05875 and DOLE_RS02370.
- GTP + trdrd -> H2O + dGTP + trdox in the cytosol. 2'-Deoxyguanosine 5'-triphosphate:oxydized-thioredoxin 2'-oxidoreductase (EC 1.17.4.2), encoded by DOLE_RS13185.
- ATP + dGDP <-> ADP + dGTP in the cytosol. ATP:dGDP phosphotransferase (EC 2.7.4.6), encoded by DOLE_RS13480.
- 5-Hydroxy-2-oxo-4-ureido-2,5-dihydro-1H-imidazole-5-carboxylate -> CO2 + (R)-Allantoin in the cytosol. rxn04457, no gene assigned.
- PRPP + Adenine -> PPi + AMP + H+ in the cytosol. AMP:diphosphate phospho-D-ribosyltransferase (EC 2.4.2.7, 2.4.2.8), encoded by DOLE_RS13450.
- H2O + L-Glutamine + PRPP -> PPi + L-Glutamate + H+ + 5-Phosphoribosylamine in the cytosol. 5-phosphoribosylamine:diphosphate phospho-alpha-D-ribosyltransferase (glutamate-amidating) (EC 2.4.2.14), encoded by DOLE_RS10860 and DOLE_RS00605.
- ATP + Glycine + 5-Phosphoribosylamine -> ADP + Phosphate + H+ + GAR in the cytosol. 5-Phospho-D-ribosylamine:glycine ligase (ADP-forming) (EC 6.3.4.13), encoded by DOLE_RS07340.
- ATP + GDP <-> ADP + GTP in the cytosol. ATP:GDP phosphotransferase (EC 2.7.4.6), encoded by DOLE_RS13480.
- ATP + H+ + dGMP <-> ADP + dGDP in the cytosol. ATP:(d)GMP phosphotransferase (EC 2.7.4.12, 2.7.4.8), encoded by DOLE_RS09800.
- PRPP + Guanine -> PPi + H+ + GMP in the cytosol. GMP:diphosphate 5-phospho-alpha-D-ribosyltransferase (EC 2.4.2.22, 2.4.2.7, 2.4.2.8), encoded by DOLE_RS07310.
- ATP + L-Aspartate + 5'-Phosphoribosyl-4-carboxy-5-aminoimidazole -> ADP + Phosphate + H+ + SAICAR in the cytosol. 1-(5-Phosphoribosyl)-5-amino-4-carboxyimidazole:L-aspartate ligase (ADP-forming) (EC 6.3.2.6), encoded by DOLE_RS12155.
- ATP + IDP <-> ADP + ITP in the cytosol. ATP:IDP phosphotransferase (EC 2.7.4.6), encoded by DOLE_RS13480.
- H2O + ADPribose -> AMP + 2 H+ + ribose-5-phosphate in the cytosol. ADPribose ribophosphohydrolase (EC 3.6.1.-, 3.6.1.13, 3.6.1.21), encoded by DOLE_RS09775.
- ATP + Sulfate <-> PPi + APS in the cytosol. ATP:sulfate adenylyltransferase (EC 2.7.7.4), encoded by DOLE_RS05205.
- ATP + APS <-> ADP + 3-phosphoadenylylsulfate + H+ in the cytosol. ATP:adenylylsulfate 3'-phosphotransferase (EC 2.7.1.25), encoded by DOLE_RS05205 and DOLE_RS06990.
- ATP + GTP <-> AMP + 2 H+ + Guanosine 5'-triphosphate,3'-diphosphate in the cytosol. ATP:GTP 3'-diphosphotransferase (EC 2.7.6.5), encoded by DOLE_RS10575.
- ATP -> PPi + H+ + cAMP in the cytosol. ATP diphosphate-lyase (cyclizing; 3',5'-cyclic-AMP-forming) (EC 4.6.1.1), encoded by (DOLE_RS11880 and DOLE_RS17560 and DOLE_RS00175 and DOLE_RS00190 and DOLE_RS06975) or (DOLE_RS11880 and DOLE_RS17560 and DOLE_RS00175 and DOLE_RS00190 and DOLE_RS06975).
- ATP + H+ + dAMP <-> ADP + dADP in the cytosol. ATP:dAMP phosphotransferase (EC 2.7.4.11, 2.7.4.3), encoded by DOLE_RS05875 and DOLE_RS02370.
- ATP + dADP <-> ADP + dATP in the cytosol. ATP:dADP phosphotransferase (EC 2.7.4.6), encoded by DOLE_RS13480.
- H2O + H+ + Guanine -> NH3 + XAN in the cytosol. Guanine aminohydrolase (EC 3.5.4.3), encoded by DOLE_RS14930.
- PRPP + XAN -> PPi + H+ + XMP in the cytosol. XMP:pyrophosphate phosphoribosyltransferase (EC 2.4.2.22, 2.4.2.8), encoded by DOLE_RS07310.
- ATP + trdrd -> H2O + dATP + trdox in the cytosol. 2'-Deoxyadenosine 5'-triphosphate:oxydized-thioredoxin 2'-oxidoreductase (EC 1.17.4.2), encoded by DOLE_RS13185.
- ATP + Adenosine -> ADP + AMP + H+ in the cytosol. ATP:adenosine 5'-phosphotransferase (EC 2.7.1.20, 2.7.1.74), no gene assigned.

Genes: DOLE_RS07310, DOLE_RS09530, DOLE_RS05205, DOLE_RS06990, DOLE_RS10575, DOLE_RS05875, DOLE_RS02370, DOLE_RS13185, DOLE_RS13450, DOLE_RS10860, DOLE_RS00605, DOLE_RS13480, DOLE_RS10410, DOLE_RS09800, DOLE_RS12155, DOLE_RS07795, DOLE_RS07800, DOLE_RS09775, DOLE_RS07340, DOLE_RS11880, DOLE_RS17560, DOLE_RS00175, DOLE_RS00190, DOLE_RS06975, DOLE_RS01470, DOLE_RS09695, DOLE_RS02435, DOLE_RS02440, DOLE_RS14930, DOLE_RS08450